Glycerolipid metabolism in Gardnerella vaginalis 55152
Subsystem of 698955.3 (emmamglass/bacterialvaginosis_interactions), a genome-scale metabolic model of Gardnerella vaginalis 55152. It holds 6 reactions and 7 genes.
The model file names no subsystems; reactions are grouped by the subsystem or pathway that their identifiers have in BiGG, VMH, KEGG or MetaCyc, so a group may be only a fragment of its pathway.
Gene identifiers with a prefix, such as gvh:HMPREF9231_0959, appear to be sequence matches in KEGG and can belong to other species.

reaction | equation | compartment | EC | gene rule | PMID
rxn00610_c: Sn-Glycerol-3-Phosphate Phosphohydrolase | Glycerol-3-phosphate + H2O -> Glycerol + Phosphate | cytosol | 3.1.3.21 | gvh:HMPREF9231_0959 or goq:ACH46_11765 | -
rxn15315_c: Triacylglycerol acylhydrolase | Triglyceride + H2O <-> 1,2-Diacyl-sn-glycerol + Fatty acid + H+ | cytosol | 3.1.1.3 | pbw:D172_005850 | -
rxn06850_c: Phosphatidylglycerol:Membrane-Derived-Oligosaccharide-D-Glucose Glycerophosphotransferase | Diglucosyl-diacylglycerol + Phosphatidylglycerol <-> Glycerophosphoglycoglycerolipid + 1,2-Diacyl-sn-glycerol | cytosol | 2.7.8.20 | ctet:BN906_02139 | -
rxn06139_c: ATP:1,2-diacylglycerol 3-phosphotransferase | 1,2-Diacyl-sn-glycerol + ATP <-> 1,2-diacyl-sn-glycerol 3-phosphate + ADP + H+ | cytosol | 2.7.1.107 | bdn:BBDE_0462 or apr:Apre_0330 | -
rxn15536_c: Diacylglycerol Acylhydrolase | H2O + 1,2-Diacyl-sn-glycerol <-> Glyceride + Carboxylic acid + H+ | cytosol | 3.1.1.3, 3.1.1.79 | pbw:D172_005850 | -
rxn06219_c: UDPglucose:1,2-diacylglycerol 3-D-glucosyltransferase | UDP-glucose + 1,2-Diacyl-sn-glycerol <-> Glcbeta1->3acyl2Gro + UDP | cytosol | 2.4.1.157, 2.4.1.336 | gvg:HMPREF0421_20434 | -